MegaModel for ASV00239;seqs=120783;samples=1230 from 2 members (ModelSEED/MicrobiomeNotebooks): Tyrosine, Tryptophan, and Phenylalanine Metabolism
Organism: an organism or community that the file does not name
13 reactions and 14 genes.
The model file names no subsystems; reactions are grouped by the subsystem or pathway that their identifiers have in BiGG, VMH, KEGG or MetaCyc, so a group may be only a fragment of its pathway.

reaction | equation | compartment | EC | gene rule | PMID
DDPA: 3-deoxy-D-arabino-heptulosonate 7-phosphate synthetase | D-Erythrose 4-phosphate + Water + Phosphoenolpyruvate -> 2-Dehydro-3-deoxy-D-arabino-heptonate 7-phosphate + hydrogenphosphate | cytosol | 4.1.2.15 | A4V00_RS09385 and A4V00_RS04595 and unknown gene | -
DHQS: 3-dehydroquinate synthase | 2-Dehydro-3-deoxy-D-arabino-heptonate 7-phosphate -> 3-Dehydroquinate + hydrogenphosphate | cytosol | 4.2.3.4 | A4V00_RS04585 | -
DHQTi: 3-dehydroquinate dehydratase, irreversible | 3-Dehydroquinate -> 3-Dehydroshikimate + Water | cytosol | 4.2.1.10 | A4V00_RS15010 | -
SHK3Dr: shikimate dehydrogenase | 3-Dehydroshikimate + proton + Nicotinamide adenine dinucleotide phosphate - reduced <-> Shikimate + Nicotinamide adenine dinucleotide phosphate | cytosol | 1.1.1.25 | A4V00_RS04605 | -
SHKK: shikimate kinase | ATP + Shikimate -> ADP + proton + Shikimate 5-phosphate | cytosol | 2.7.1.71 | A4V00_RS04600 | -
PSCVT: 3-phosphoshikimate 1-carboxyvinyltransferase | Shikimate 5-phosphate + Phosphoenolpyruvate <-> 5-O-(1-Carboxyvinyl)-3-phosphoshikimate + hydrogenphosphate | cytosol | 2.5.1.19 | A4V00_RS11365 | -
CHORS: chorismate synthase | 5-O-(1-Carboxyvinyl)-3-phosphoshikimate -> chorismate + hydrogenphosphate | cytosol | 4.2.3.5 | A4V00_RS11370 | -
CHORM: chorismate mutase | chorismate -> Prephenate | cytosol | 5.4.99.5 | - | -
PPND: prephenate dehydrogenase | Prephenate + Nicotinamide adenine dinucleotide -> 3-(4-hydroxyphenyl)pyruvate + Carbon dioxide + Nicotinamide adenine dinucleotide - reduced | cytosol | 1.3.1.12 | A4V00_RS04590 | -
TYRTA: Tyrosine Transaminase | 2-Oxoglutarate + L-tyrosine <-> 3-(4-hydroxyphenyl)pyruvate + L-glutamate | cytosol | 2.6.1.1, 2.6.1.5, 2.6.1.57, 2.6.1.9 | A4V00_RS13045 or A4V00_RS19430 or A4V00_RS10005 or (A4V00_RS17075 and unknown gene) | -
PHETA1: Phenylalanine Transaminase | 2-Oxoglutarate + L-phenylalanine <-> keto-phenylpyruvate + L-glutamate | cytosol | 2.6.1.1, 2.6.1.42, 2.6.1.5, 2.6.1.57, 2.6.1.58, 2.6.1.9 | A4V00_RS17075 and unknown gene | -
PPND2: PrephenateNADP+ oxidoreductase(decarboxylating) | Nicotinamide adenine dinucleotide phosphate + Prephenate -> 3-(4-hydroxyphenyl)pyruvate + Carbon dioxide + Nicotinamide adenine dinucleotide phosphate - reduced | cytosol | 1.3.1.13 | A4V00_RS04590 | -
PPNDH: prephenate dehydratase | proton + Prephenate -> Carbon dioxide + Water + keto-phenylpyruvate | cytosol | 4.2.1.51 | A4V00_RS11375 | -

Genes: A4V00_RS11370, A4V00_RS09385, A4V00_RS04595, A4V00_RS04585, A4V00_RS15010, A4V00_RS17075, A4V00_RS04590, A4V00_RS11375, A4V00_RS11365, A4V00_RS04605, A4V00_RS04600, A4V00_RS13045, A4V00_RS19430, A4V00_RS10005